One subsystem of Escherichia coli str. K-12 substr. MG1655after shrinking model's content (Porthmeus/MeMoMe), a genome-scale metabolic model of Escherichia coli str. K-12 substr. MG1655: 12 reactions and 19 genes.

- Adenosine [extracellular] + proton [extracellular] ⇌ Adenosine [cytoplasm] + proton [cytoplasm]. Adenosine Transport Cnt3, encoded by 511145.12.peg.2490 or 511145.12.peg.3060.
- calcium(2+) [extracellular] + proton [cytoplasm] → calcium(2+) [cytoplasm] + proton [extracellular]. Calcium transport via proton antiport, irreversible, encoded by 511145.12.peg.1267.
- D-glucose [extracellular] + Phosphoenolpyruvate [cytoplasm] → D-Glucose 6-phosphate [cytoplasm] + pyruvate [cytoplasm]. D-glucose transport via PEP:Pyr PTS, encoded by (511145.12.peg.1144 and 511145.12.peg.2481 and 511145.12.peg.2510 and 511145.12.peg.2511) or (511145.12.peg.1144 and 511145.12.peg.2511 and 511145.12.peg.4069) or 511145.12.peg.1692 or (511145.12.peg.3804 and 511145.12.peg.3805) or (511145.12.peg.3804 and 511145.12.peg.3805).
- Guanosine [extracellular] + proton [extracellular] ⇌ Guanosine [cytoplasm] + proton [cytoplasm]. Guanosine Transport in via Proton Symport Reversible, encoded by 511145.12.peg.3060.
- Water [extracellular] ⇌ Water [cytoplasm]. H2O Transport via Diffusion, no gene assigned.
- proton [extracellular] + (S)-lactate [extracellular] ⇌ proton [cytoplasm] + (S)-lactate [cytoplasm]. L-Lactate Reversible Transport via Proton Symport, encoded by 511145.12.peg.3722.
- proton [cytoplasm] + Nicotinate [cytoplasm] ⇌ proton [extracellular] + Nicotinate [extracellular]. Nicotinic acid transport by proton symport reversible, no gene assigned.
- Ammonium [extracellular] ⇌ Ammonium [cytoplasm]. Transport of Ammonium ion (EC 3.2.1.18), encoded by 511145.12.peg.470.
- NMN [extracellular] → NMN [cytoplasm]. NMN permease, encoded by 511145.12.peg.776.
- proton [cytoplasm] + Diphosphate [cytoplasm] → proton [extracellular] + Diphosphate [extracellular]. Diphosphate export via proton symport, encoded by 511145.12.peg.3082 or 511145.12.peg.3594.
- ATP [cytoplasm] + Water [cytoplasm] + thiosulfate(2-) [extracellular] → ADP [cytoplasm] + proton [cytoplasm] + hydrogenphosphate [cytoplasm] + thiosulfate(2-) [cytoplasm]. thiosulfate transport via ABC system (EC 3.6.3.25), encoded by 511145.12.peg.2517 and 511145.12.peg.2520.
- Chloride [extracellular] ⇌ Chloride [cytoplasm]. Major Facilitator(MFS) TCDB:2.A.1.14.6, encoded by 511145.12.peg.2487.

Genes: 511145.12.peg.2490, 511145.12.peg.3060, 511145.12.peg.1267, 511145.12.peg.1144, 511145.12.peg.2481, 511145.12.peg.2510, 511145.12.peg.2511, 511145.12.peg.4069, 511145.12.peg.1692, 511145.12.peg.3804, 511145.12.peg.3805, 511145.12.peg.3722, 511145.12.peg.470, 511145.12.peg.776, 511145.12.peg.3082, 511145.12.peg.3594, 511145.12.peg.2517, 511145.12.peg.2520, 511145.12.peg.2487

Subsystem: Transport, extracellular